Fatty acid degradation in Bifidobacterium longum subsp. longum KACC 91563
Subsystem of Path2Models BMID000000141018, a genome-scale metabolic model of Bifidobacterium longum subsp. longum KACC 91563. It holds 3 reactions and 6 genes.
The model assigns no subsystems; reactions are grouped by the KEGG pathway of their KEGG reaction, so a group may be only a fragment of its pathway. Arrows are two-way because the pipeline did not curate directions.

- H(+) + NADH(2-) + aldehyde <=> NAD(+) + a primary alcohol in the intracellular. primary_alcohol:NAD+ oxidoreductase (EC 1.1.1.1, 1.1.1.71), encoded by BLNIAS_00281. KEGG R00623, R07326.
- H(+) + NADH(2-) + acetoacetyl-CoA(4-) <=> (S)-3-hydroxybutanoyl-CoA(4-) + NAD(+) in the intracellular. (S)-3-Hydroxybutanoyl-CoA:NAD+ oxidoreductase (EC 1.1.1.157, 1.1.1.211, 1.1.1.35), encoded by BLNIAS_00804. KEGG R01975.
- diphosphate(3-) + AMP + palmitoyl-CoA <=> palmitate + CoA + ATP in the intracellular. Palmitate:CoA ligase (AMP-forming) (EC 6.2.1.12, 6.2.1.3), encoded by BLNIAS_00581 or BLNIAS_01301 or BLNIAS_01631 or BLNIAS_02297. KEGG R01280.